One subsystem of Stanieria-Cyanosphaera (paromita98/RECONSTRUCTION-OF-GENOME-SCALE-METABOLIC-MODEL), a genome-scale metabolic model of Stanieria cyanosphaera: 7 reactions.

- NAD + L-Inositol <-> H+ + NADH + 2-Inosose in the cytosol. myo-Inositol:NAD+ 2-oxidoreductase (EC 1.1.1.18), no gene assigned.
- 2-Inosose -> H2O + DKDI in the cytosol. 2,4,6/3,5-Pentahydroxycyclohexanone hydro-lyase (EC 4.2.1.44), no gene assigned.
- ATP + 5-Dehydro-2-deoxy-D-gluconate -> H+ + ADP + DKHP in the cytosol. ATP:5-dehydro-2-deoxy-D-gluconate 6-phosphotransferase (EC 2.7.1.92), no gene assigned.
- DKHP <-> 3-Oxopropanoate + Glycerone-phosphate in the cytosol. 2-Deoxy-5-keto-D-gluconic acid 6-phosphate Dihydroxyacetone phosphate-lyase (EC 4.1.2.29), no gene assigned.
- NAD + CoA + 3-Oxopropanoate -> CO2 + NADH + Acetyl-CoA in the cytosol. 3-Oxopropanoate:NAD+ oxidoreductase (decarboxylating, CoA-acetylating) (EC 1.2.1.18), no gene assigned.
- NADP + CoA + 3-Oxopropanoate -> CO2 + NADPH + Acetyl-CoA in the cytosol. 3-Oxopropanoate:NADP+ oxidoreductase (decarboxylating, CoA-acetylating) (EC 1.2.1.18), no gene assigned.
- NADP + CoA + 3-Oxopropanoate <-> H+ + NADPH + Malonyl-CoA in the cytosol. 3-oxopropanoate:NADP+ oxidoreductase (CoA-malonylating) (EC 1.2.1.18), no gene assigned.

Subsystem: myo-inositol degradation I